AGORA2 Lachnoclostridium nov ERR1204062: Heme synthesis
Organism: Lachnoclostridium nov ERR1204062
3 reactions and 3 genes.
Reactions are grouped by the subsystem they have in other AGORA2 strains.

1. Coproporphyrinogen Oxidase (O2 Required), EC 1.3.3.3
   Coproporphyrinogen III + 2 H+ + O2 => 2 CO2 + 2 H2O + Protoporphyrinogen IX  (cytoplasm)
   Genes: ERR1204062.contigs.RAST.CDS.3030
   Rhea 18260; KEGG R03220; MetaNetX MNXR96880

2. Hydroxymethylbilane Synthase, EC 2.5.1.61, 4.3.1.8
   H2O + 4 Porphobilinogen => Hydroxymethylbilane + 4 Ammonium  (cytoplasm)
   Genes: ERR1204062.contigs.RAST.CDS.3161
   Rhea 13188; KEGG R00084; MetaNetX MNXR100658

3. Uroporphyrinogen-Iii Synthase, EC 4.2.1.75
   Hydroxymethylbilane => H2O + Uroporphyrinogen III  (cytoplasm)
   Genes: ERR1204062.contigs.RAST.CDS.3162
   KEGG R03165; MetaNetX MNXR105139

Genes: ERR1204062.contigs.RAST.CDS.3030, ERR1204062.contigs.RAST.CDS.3161, ERR1204062.contigs.RAST.CDS.3162